Pathway: 2-Oxocarboxylic acid metabolism - Hippoglossus hippoglossus (Atlantic halibut)
KEGG pathway hhip01210
Organism: Hippoglossus hippoglossus (Atlantic halibut) (Eukaryotes > Animals > Fishes > other Teleostei)
Genes are placed on KEGG's reference pathway by orthology. The organism may not use every step.
Class: Pathway map

2-Oxocarboxylic acids, also called 2-oxo acids and alpha-keto acids, are the most elementary set of metabolites that includes pyruvate (2-oxopropanoate), 2-oxobutanoate, oxaloacetate (2-oxosuccinate) and 2-oxoglutarate. This diagram illustrates the architecture of chain extension and modification reaction modules for 2-oxocarboxylic acids. The chain extension module RM001 is a tricarboxylic pathway where acetyl-CoA derived carbon is used to extend the chain length by one. The chain modification modules RM002 (including RM032) and RM033, together with a reductive amination step (RC00006 or RC00036), generate basic and branched-chain amino acids, respectively. The modification module RM030 is used in the biosynthesis of glucosinolates, a class of plant secondary metabolites, for conversion to oxime followed by addition of thio-glucose moiety. Furthermore, the chain extension from 2-oxoadipate to 2-oxosuberate is followed by coenzyme B biosynthesis in methonogenic archaea.

Citrate cycle, first carbon oxidation, oxaloacetate => 2-oxoglutarate (module M00010, complete in this genome)
1. Oxaloacetate + Acetyl-CoA => Citrate. Citrate + CoA <=> Acetyl-CoA + H2O + Oxaloacetate (R00351, EC 2.3.3.1). Catalysed by citrate synthase: cs (117764822).
2. Citrate => Isocitrate. Citrate <=> cis-Aconitate + H2O (R01325, EC 4.2.1.3). Catalysed by aconitate hydratase: aco2 (117753205), 117766231, aco1 (117779162). Then: Isocitrate <=> cis-Aconitate + H2O (R01900, EC 4.2.1.3). Catalysed by aconitate hydratase: aco2, 117766231, aco1. Alternatively: Citrate <=> Isocitrate (R01324, EC 4.2.1.3). Catalysed by aconitate hydratase: aco2, 117766231, aco1.
3. Isocitrate => 2-Oxoglutarate. Isocitrate + NADP+ <=> Oxalosuccinate + NADPH + H+ (R01899, EC 1.1.1.42). Catalysed by isocitrate dehydrogenase: idh1 (117755303), 117756635, idh2 (117763372). Then: Oxalosuccinate <=> 2-Oxoglutarate + CO2 (R00268, EC 1.1.1.42). Catalysed by isocitrate dehydrogenase: idh1, 117756635, idh2. Alternatively: Isocitrate + NADP+ <=> 2-Oxoglutarate + CO2 + NADPH + H+ (R00267, EC 1.1.1.42). Catalysed by isocitrate dehydrogenase: idh1, 117756635, idh2. Alternatively: Isocitrate + NAD+ <=> 2-Oxoglutarate + CO2 + NADH + H+ (R00709, EC 1.1.1.41). Catalysed by isocitrate dehydrogenase (NAD+): 117752089, idh3b (117762095), idh3a (117763552), idh3g (117764570).

Further reactions
3-Methyl-2-oxobutanoic acid <=> L-Valine. L-Valine + 2-Oxoglutarate <=> 3-Methyl-2-oxobutanoic acid + L-Glutamate (R01214, EC 2.6.1.42). Catalysed by branched-chain amino acid aminotransferase: bcat1 (117757622), 117765931.
(S)-3-Methyl-2-oxopentanoic acid <=> L-Isoleucine. L-Isoleucine + 2-Oxoglutarate <=> (S)-3-Methyl-2-oxopentanoic acid + L-Glutamate (R02199, EC 2.6.1.42). Catalysed by branched-chain amino acid aminotransferase: bcat1, 117765931.
L-Glutamate => N-Acetyl-L-glutamate. Acetyl-CoA + L-Glutamate <=> CoA + N-Acetyl-L-glutamate (R00259, EC 2.3.1.1). Catalysed by N-acetylglutamate synthase: nags (117765960).
N-Acetylornithine => L-Ornithine. N-Acetylornithine + H2O <=> Acetate + L-Ornithine (R00669, EC 3.5.1.14). Catalysed by aminoacylase: 117761139.
2-Oxoglutarate <=> L-Glutamate. L-Alanine + 2-Oxoglutarate <=> Pyruvate + L-Glutamate (R00258, EC 2.6.1.2). Catalysed by alanine transaminase: si:ch211-217a12.1 (117753796), 117759818, gpt2l (117777720), 117778882.
Links 2-Oxoglutarate + L-Phenylalanine and L-Glutamate + Phenylpyruvate. L-Phenylalanine + 2-Oxoglutarate <=> Phenylpyruvate + L-Glutamate (R00694, EC 2.6.1.1). Catalysed by aspartate aminotransferase, cytoplasmic: 117760495, got1l1 (117768122), got1 (117775655); aspartate aminotransferase, mitochondrial: 117753404.
Links 2-Oxoglutarate + L-Tyrosine and L-Glutamate + 3-(4-Hydroxyphenyl)pyruvate. L-Tyrosine + 2-Oxoglutarate <=> 3-(4-Hydroxyphenyl)pyruvate + L-Glutamate (R00734, EC 2.6.1.1). Catalysed by aspartate aminotransferase, cytoplasmic: 117760495, got1l1, got1; aspartate aminotransferase, mitochondrial: 117753404.
2-Oxoglutarate => Succinyl-CoA. 2-Oxoglutarate + CoA + NAD+ <=> Succinyl-CoA + CO2 + NADH + H+ (R08549, EC 1.2.1.105). Catalysed by 2-oxoglutarate dehydrogenase E1 component: ogdha (117768354), ogdhb (117771884), ogdhl (117775370); dihydrolipoyl dehydrogenase: dldh (117763089); 2-oxoglutarate dehydrogenase E2 component (dihydrolipoamide succinyltransferase): dlst (117756051), 117757959.
2-Oxoadipate => Glutaryl-CoA. 2-Oxoadipate + CoA + NAD+ <=> Glutaryl-CoA + CO2 + NADH + H+ (R01933, EC 1.2.1.-). Catalysed by dihydrolipoyl dehydrogenase: dldh; 2-oxoglutarate dehydrogenase E2 component (dihydrolipoamide succinyltransferase): dlst, 117757959; 2-oxoadipate dehydrogenase E1 component: dhtkd1 (117763866).
2-Oxoadipate <=> L-2-Aminoadipate. L-2-Aminoadipate + 2-Oxoglutarate <=> 2-Oxoadipate + L-Glutamate (R01939, EC 2.6.1.39). Catalysed by kynurenine/2-aminoadipate aminotransferase: aadat (117751877).
Pyruvate => Acetyl-CoA. Pyruvate + CoA + NAD+ <=> Acetyl-CoA + CO2 + NADH + H+ (R00209, EC 1.2.1.104). Catalysed by pyruvate dehydrogenase E1 component subunit alpha: pdha1b (117753573), pdha1a (117774892); pyruvate dehydrogenase E1 component subunit beta: pdhb (117760978); dihydrolipoyl dehydrogenase: dldh; pyruvate dehydrogenase E2 component (dihydrolipoyllysine-residue acetyltransferase): dlat (117774601).
3-Methyl-2-oxobutanoic acid => 2-Methylpropanoyl-CoA. 3-Methyl-2-oxobutanoic acid + CoA + NAD+ <=> 2-Methylpropanoyl-CoA + CO2 + NADH + H+ (R01210, EC 1.2.1.25). Catalysed by 2-oxoisovalerate dehydrogenase E1 component subunit alpha: bckdha (117773246); 2-oxoisovalerate dehydrogenase E1 component subunit beta: bckdhb (117776903); dihydrolipoyl dehydrogenase: dldh; 2-oxoisovalerate dehydrogenase E2 component (dihydrolipoyl transacylase): dbt (117759835).
2-Oxobutanoate <=> (S)-2-Aminobutanoate. (S)-2-Aminobutanoate + 2-Oxoglutarate <=> 2-Oxobutanoate + L-Glutamate (R10991, EC 2.6.1.42). Catalysed by branched-chain amino acid aminotransferase: bcat1, 117765931.
2-Oxobutanoate <=> (S)-2-Aminobutanoate. L-Alanine + 2-Oxobutanoate <=> Pyruvate + (S)-2-Aminobutanoate (R10992, EC 2.6.1.44). Catalysed by alanine-glyoxylate transaminase / (R)-3-amino-2-methylpropionate-pyruvate transaminase: agxt2 (117771680).
(S)-3-Methyl-2-oxopentanoic acid => (S)-2-Methylbutanoyl-CoA. (S)-3-Methyl-2-oxopentanoic acid + CoA + NAD+ <=> (S)-2-Methylbutanoyl-CoA + CO2 + NADH + H+ (R03171, EC 1.2.1.25). Catalysed by 2-oxoisovalerate dehydrogenase E1 component subunit alpha: bckdha; 2-oxoisovalerate dehydrogenase E1 component subunit beta: bckdhb; dihydrolipoyl dehydrogenase: dldh; 2-oxoisovalerate dehydrogenase E2 component (dihydrolipoyl transacylase): dbt.
Oxaloacetate <=> L-Aspartate. L-Aspartate + 2-Oxoglutarate <=> Oxaloacetate + L-Glutamate (R00355, EC 2.6.1.1). Catalysed by aspartate aminotransferase, cytoplasmic: 117760495, got1l1, got1; aspartate aminotransferase, mitochondrial: 117753404.
4-Methyl-2-oxopentanoate <=> L-Leucine. L-Leucine + 2-Oxoglutarate <=> 4-Methyl-2-oxopentanoate + L-Glutamate (R01090, EC 2.6.1.42). Catalysed by branched-chain amino acid aminotransferase: bcat1, 117765931.
4-Methyl-2-oxopentanoate => 3-Methylbutanoyl-CoA. 4-Methyl-2-oxopentanoate + CoA + NAD+ <=> 3-Methylbutanoyl-CoA + CO2 + NADH + H+ (R01651, EC 1.2.1.25). Catalysed by 2-oxoisovalerate dehydrogenase E1 component subunit alpha: bckdha; 2-oxoisovalerate dehydrogenase E1 component subunit beta: bckdhb; dihydrolipoyl dehydrogenase: dldh; 2-oxoisovalerate dehydrogenase E2 component (dihydrolipoyl transacylase): dbt.
L-Alanine <=> Pyruvate. L-Alanine + Glyoxylate <=> Pyruvate + Glycine (R00369, EC 2.6.1.44). Catalysed by alanine-glyoxylate transaminase / (R)-3-amino-2-methylpropionate-pyruvate transaminase: agxt2; alanine-glyoxylate transaminase / serine-glyoxylate transaminase / serine-pyruvate transaminase: agxta (117760295), agxtb (117778676).
Links 2-Oxo-5-methylthiopentanoic acid and Homomethionine. 2-Oxo-5-methylthiopentanoic acid + L-Amino acid <=> Homomethionine + 2-Oxo acid (R08622, EC 2.6.1.-). Catalysed by branched-chain amino acid aminotransferase: bcat1, 117765931.
Links 2-Oxo-6-methylthiohexanoic acid and Dihomomethionine. 2-Oxo-6-methylthiohexanoic acid + L-Amino acid <=> Dihomomethionine + 2-Oxo acid (R08626, EC 2.6.1.-). Catalysed by branched-chain amino acid aminotransferase: bcat1, 117765931.

Modules complete in this genome
Lysine degradation, lysine => saccharopine => acetoacetyl-CoA (M00032)
Citrate cycle, first carbon oxidation, oxaloacetate => 2-oxoglutarate (M00010)
Citrate cycle, second carbon oxidation, 2-oxoglutarate => oxaloacetate (M00011)
Pyruvate oxidation, pyruvate => acetyl-CoA (M00307)

Related pathways
Citrate cycle (TCA cycle); Arginine biosynthesis; Alanine, aspartate and glutamate metabolism; Glycine, serine and threonine metabolism; Cysteine and methionine metabolism; Valine, leucine and isoleucine biosynthesis; Lysine degradation; Pyruvate metabolism; Propanoate metabolism
